AGORA2 Blautia torques ERR1022304: Purine synthesis
Organism: Blautia torques ERR1022304
11 reactions and 10 genes.

- N6-(1,2-Dicarboxyethyl)-AMP ⇌ AMP + Fumarate in the cytosol. adenylsuccinate lyase (EC 4.3.2.2), encoded by ERR1022304.contigs.RAST.CDS.1407.
- (S)-2-[5-Amino-1-(5-phospho-D-ribosyl)imidazole-4-carboxamido]succinate ⇌ 5-Amino-1-(5-Phospho-D-ribosyl)imidazole-4-carboxamide + Fumarate in the cytosol. adenylosuccinate lyase (EC 4.3.2.2), encoded by ERR1022304.contigs.RAST.CDS.1407.
- 10-Formyltetrahydrofolate + 5-Amino-1-(5-Phospho-D-ribosyl)imidazole-4-carboxamide ⇌ 5-Formamido-1-(5-phospho-D-ribosyl)imidazole-4-carboxamide + 5,6,7,8-Tetrahydrofolate in the cytosol. Phosphoribosylaminoimidazolecarboxamide Formyltransferase (EC 2.1.2.3), encoded by ERR1022304.contigs.RAST.CDS.1922 and ERR1022304.contigs.RAST.CDS.1922.
- Water + IMP ⇌ 5-Formamido-1-(5-phospho-D-ribosyl)imidazole-4-carboxamide in the cytosol. IMP Cyclohydrolase (EC 2.1.2.3, 3.5.4.10), encoded by ERR1022304.contigs.RAST.CDS.1922 and ERR1022304.contigs.RAST.CDS.1922.
- L-glutamine + Water + 5-Phospho-alpha-D-ribose 1-diphosphate → L-glutamate + Diphosphate + 5-Phospho-beta-D-ribosylamine in the cytosol. Glutamine Phosphoribosyldiphosphate Amidotransferase (EC 2.4.2.14), encoded by ERR1022304.contigs.RAST.CDS.2232 or ERR1022304.contigs.RAST.CDS.1686.
- ATP + Glycine + 5-Phospho-beta-D-ribosylamine → ADP + N1-(5-Phospho-D-ribosyl)glycinamide + proton + hydrogenphosphate in the cytosol. phosphoribosylglycinamide synthetase (EC 6.3.4.13), encoded by ERR1022304.contigs.RAST.CDS.204.
- 10-Formyltetrahydrofolate + N1-(5-Phospho-D-ribosyl)glycinamide → N2-Formyl-N1-(5-phospho-D-ribosyl)glycinamide + proton + 5,6,7,8-Tetrahydrofolate in the cytosol. phosphoribosylglycinamide formyltransferase, irreversible (EC 2.1.2.2), encoded by ERR1022304.contigs.RAST.CDS.203.
- ATP + N2-Formyl-N1-(5-phospho-D-ribosyl)glycinamide + L-glutamine + Water → ADP + 2-(Formamido)-N1-(5-phospho-D-ribosyl)acetamidine + L-glutamate + proton + hydrogenphosphate in the cytosol. Phosphoribosylformylglycinamidine Synthase (EC 6.3.5.3), encoded by ERR1022304.contigs.RAST.CDS.2110 and ERR1022304.contigs.RAST.CDS.2110 and unknown gene.
- ATP + 2-(Formamido)-N1-(5-phospho-D-ribosyl)acetamidine → ADP + 5-amino-1-(5-phospho-D-ribosyl)imidazole + 2 proton + hydrogenphosphate in the cytosol. phosphoribosylaminoimidazole synthase (EC 6.3.3.1), encoded by ERR1022304.contigs.RAST.CDS.202.
- 5-amino-1-(5-phospho-D-ribosyl)imidazole + ATP + Bicarbonate → 5-amino-1-(5-phospho-D-ribosyl)imidazole-4-carboxylate + ADP + proton + hydrogenphosphate in the cytosol. Phosphoribosylaminoimidazole carboxylase (EC 4.1.1.21), encoded by unknown gene and ERR1022304.contigs.RAST.CDS.201.
- 5-amino-1-(5-phospho-D-ribosyl)imidazole-4-carboxylate + L-aspartate + ATP → (S)-2-[5-Amino-1-(5-phospho-D-ribosyl)imidazole-4-carboxamido]succinate + ADP + proton + hydrogenphosphate in the cytosol. phosphoribosylaminoimidazolesuccinocarboxamide synthase (EC 6.3.2.6), encoded by ERR1022304.contigs.RAST.CDS.1406.